One subsystem of C_difficile_630 (cumbof/muODE), a genome-scale metabolic model of an organism or community that the file does not name: 5 reactions and 3 genes.

1. ATP:nicotinamide-nucleotide adenylyltransferase, EC 2.7.7.18
   ATP + Nicotinamide ribonucleotide <=> PPi + NAD  (cytosol)

2. glycerone phosphate:iminosuccinate alkyltransferase (cyclizing), EC 2.5.1.72
   Iminoaspartate + Glycerone-phosphate => 2 H2O + Phosphate + Quinolinate  (cytosol)
   Genes: NC_009089_1_2460

3. Nicotinate-nucleotide:pyrophosphate phosphoribosyltransferase (carboxylating), EC 2.4.2.19
   H+ + PRPP + Quinolinate => PPi + CO2 + Nicotinate ribonucleotide  (cytosol)
   Genes: NC_009089_1_2458

4. ATP:nicotinamide-nucleotide adenylyltransferase, EC 2.7.7.18
   ATP + Nicotinate ribonucleotide <=> PPi + Deamido-NAD  (cytosol)

5. deamido-NAD+:ammonia ligase (AMP-forming), EC 6.3.1.5
   NH3 + ATP + Deamido-NAD => PPi + 2 H+ + NAD + AMP  (cytosol)
   Genes: NC_009089_1_810

Genes: NC_009089_1_810, NC_009089_1_2458, NC_009089_1_2460

Subsystem: NAD de novo biosynthesis IV (anaerobic)